Pathway: Sulfur cycle - Sphingobium yanoikuyae
KEGG pathway sya01320
Organism: Sphingobium yanoikuyae (Prokaryotes > Bacteria > Alphaproteobacteria > Sphingobium)
Projected from a reference pathway through KEGG orthologs, so not all of it need apply to this organism.
Class: Pathway map

## Assimilatory sulfate reduction, sulfate => H2S (module M00176, complete in this genome)
1) Sulfate => Adenylyl sulfate. ATP + Sulfate <=> Diphosphate + Adenylyl sulfate (R00529, EC 2.7.7.4). Catalysed by bifunctional enzyme CysN/CysC: A6768_12060, A6768_20365, A6768_20570; sulfate adenylyltransferase subunit 2: A6768_12055, A6768_20360, A6768_20565.
2) Adenylyl sulfate => 3'-Phosphoadenylyl sulfate. ATP + Adenylyl sulfate <=> ADP + 3'-Phosphoadenylyl sulfate (R00509, EC 2.7.1.25). Catalysed by bifunctional enzyme CysN/CysC: A6768_12060, A6768_20365, A6768_20570.
3) 3'-Phosphoadenylyl sulfate => Sulfite. Thioredoxin + 3'-Phosphoadenylyl sulfate <=> Thioredoxin disulfide + Sulfite + Adenosine 3',5'-bisphosphate (R02021, EC 1.8.4.8). Catalysed by phosphoadenosine phosphosulfate reductase: A6768_05495.
4) Sulfite => Hydrogen sulfide. Hydrogen sulfide + 3 NADP+ + 3 H2O <=> Sulfite + 3 NADPH + 3 H+ (R00858, EC 1.8.1.2). Catalysed by sulfite reductase (NADPH) flavoprotein alpha-component: A6768_00660; sulfite reductase (NADPH) hemoprotein beta-component: A6768_05505.

## Further reactions
- Thiosulfate => Sulfate. Thiosulfate + 5 H2O + 8 Ferricytochrome c <=> 2 Sulfate + 8 Ferrocytochrome c + 10 H+ (R10151). Catalysed by sulfur-oxidizing protein SoxY: A6768_15545.
- Hydrogen sulfide => L-Cysteine. O-Acetyl-L-serine + Hydrogen sulfide <=> L-Cysteine + Acetate (R00897, EC 2.5.1.47). Catalysed by cysteine synthase: A6768_15085, cysK (A6768_17670).

## Modules complete in this genome
- Cysteine biosynthesis, serine => cysteine (M00021)
- Assimilatory sulfate reduction, sulfate => H2S (M00176)
